One subsystem of Gut microbiome atlas model msp_0279, a genome-scale metabolic model of Cloacibacillus porcorum (metagenomic species pangenome msp_0279): 22 reactions.
The model file names no subsystems; reactions are grouped by the subsystem or pathway that their identifiers have in BiGG, VMH, KEGG or MetaCyc, so a group may be only a fragment of its pathway.

reaction | equation | compartment | EC | gene rule | PMID
serine O-acetyltransferase | Acetyl-CoA + L-Serine => CoA + O-Acetyl-L-serine | cytosol | 2.3.1.30 | - | -
L-Serine hydro-lyase (deaminating) | L-Serine <=> H2O + Dehydroalanine | cytosol | 4.3.1.17 | - | -
L-Cysteine L-homocysteine-lyase (deaminating) | H2O + L-Cysteine => NH3 + Pyruvate + H2S | cytosol | 4.1.99.1, 4.4.1.1, 4.4.1.8 | - | -
L-Cystine Lysteine-lyase (deaminating) | H2O + L-Cystine <=> NH3 + Pyruvate + Thiocysteine | cytosol | 4.4.1.1, 4.4.1.8 | - | -
O-Acetyl-L-homoserine acetate-lyase (adding methanethiol) | H2S + O-Acetyl-L-homoserine => Acetate + H+ + Homocysteine | cytosol | 2.5.1.49, 4.2.99.8, 4.2.99.10 | - | -
S-Adenosyl-L-homocysteine hydrolase | Adenosine + Homocysteine => H2O + S-Adenosyl-homocysteine | cytosol | 3.3.1.1 | - | -
S-Adenosyl-L-homocysteine homocysteinylribohydrolase | H2O + S-Adenosyl-homocysteine <=> Adenine + S-Ribosylhomocysteine | cytosol | 3.2.2.9 | - | -
5-Methyltetrahydrofolate:L-homocysteine S-methyltransferase | 5-Methyltetrahydrofolate + Homocysteine => L-Methionine + Tetrahydrofolate | cytosol | 2.1.1.13, 2.1.1.14 | - | -
ATP:L-methione S-adenosyltransferase | H2O + ATP + L-Methionine <=> Phosphate + PPi + S-Adenosyl-L-methionine | cytosol | 2.5.1.6 | - | -
S-Adenosyl-L-methionine carboxy-lyase | S-Adenosyl-L-methionine + H+ => CO2 + S-Adenosylmethioninamine | cytosol | 4.1.1.50 | - | -
S-Adenosylmethioninamine:putrescine 3-aminopropyltransferase | Putrescine + S-Adenosylmethioninamine => H+ + 5-Methylthioadenosine + Spermidine | cytosol | 2.5.1.16 | - | -
S-Adenosylmethioninamine:putrescine 3-aminopropyltransferase | Spermidine + S-Adenosylmethioninamine => H+ + 5-Methylthioadenosine + Spermine | cytosol | 2.5.1.16, 2.5.1.22 | - | -
S-Adenosyl-L-methionine:DNA (cytosine-5-)-methyltransferase | S-Adenosyl-L-methionine + DNA cytosine => S-Adenosyl-homocysteine + H+ + DNA 5-methylcytosine | cytosol | 2.1.1.37 | - | -
Acetyl-CoA:L-homoserine O-acetyltransferase | Acetyl-CoA + L-Homoserine => CoA + O-Acetyl-L-homoserine | cytosol | 2.3.1.31 | - | -
O-Acetyl-L-homoserine acetate-lyase (adding methanethiol) | H2S2O3 + O-Acetyl-L-homoserine + trdrd => Acetate + Sulfite + Homocysteine + trdox | cytosol | 2.5.1.49 | - | -
Succinyl-CoA:L-homoserine O-succinyltransferase | Succinyl-CoA + L-Homoserine => CoA + O-Succinyl-L-homoserine | cytosol | 2.3.1.46 | - | -
3-Sulfino-L-alanine 4-carboxy-lyase | H+ + 3-Sulfinoalanine <=> L-Alanine + Sulfur dioxide | cytosol | 4.1.1.12 | - | -
L-Cysteine:2-oxoglutarate aminotransferase | 2-Oxoglutarate + L-Cysteine <=> L-Glutamate + Mercaptopyruvate | cytosol | 2.6.1.3, 2.6.1.1 | - | -
L-Cysteate:2-oxoglutarate aminotransferase | 2-Oxoglutarate + L-Cysteate <=> L-Glutamate + 3-Sulfopyruvate | cytosol | 2.6.1.1 | - | -
3-Sulfino-L-alanine:2-oxoglutarate aminotransferase | L-Glutamate + 3-Sulfinopyruvate => 2-Oxoglutarate + 3-Sulfinoalanine | cytosol | 2.6.1.1 | - | -
(R)-2-Hydroxyacid:NAD+ oxidoreductase | NADH + H+ + 3-Sulfopyruvate => NAD + (S)-3-Sulfolactate | cytosol | 1.1.1.272 | - | -
(R)-2-hydroxyacid:NAD+ oxidoreductase | NADH + H+ + 3-Sulfopyruvate => NAD + (2R)-3-Sulfolactate | cytosol | 1.1.1.272 | - | -

Subsystem: Cysteine and methionine metabolism